Pathway: Degradation of aromatic compounds - Monoraphidium neglectum
KEGG pathway mng01220
Organism: Monoraphidium neglectum (Eukaryotes > Plants > Green algae > Chlorophyceae)
The steps and any description are KEGG's general ones. This genome's genes are matched to them by orthology.
Class: Pathway map

Reactions:
- epsilon-Caprolactone => 6-Hydroxyhexanoic acid. epsilon-Caprolactone + H2O <=> 6-Hydroxyhexanoic acid (R03751, EC 3.1.1.17). Catalysed by gluconolactonase: MNEG_7430.
- 6-Hydroxyhexanoic acid => Adipate semialdehyde. 6-Hydroxyhexanoic acid + NADP+ <=> Adipate semialdehyde + NADPH + H+ (R05231, EC 1.1.1.2). Catalysed by alcohol dehydrogenase (NADP+): MNEG_0815.
- 1-Hydroxymethylnaphthalene => 1-Naphthaldehyde. 1-Hydroxymethylnaphthalene + NAD+ <=> 1-Naphthaldehyde + NADH + H+ (R06917, EC 1.1.1.1). Catalysed by S-(hydroxymethyl)glutathione dehydrogenase / alcohol dehydrogenase: MNEG_0974.
- (2-Naphthyl)methanol => 2-Naphthaldehyde. (2-Naphthyl)methanol + NAD+ <=> 2-Naphthaldehyde + NADH + H+ (R06927, EC 1.1.1.1). Catalysed by S-(hydroxymethyl)glutathione dehydrogenase / alcohol dehydrogenase: MNEG_0974.
